AGORA2 Streptococcus pneumoniae 2071247: Urea cycle
Organism: Streptococcus pneumoniae 2071247
4 reactions and 2 genes.

1. L-Glutamate 5-Semialdehyde Dehydratase (Spontaneous)
   L-Glutamate 5-semialdehyde → 1-Pyrroline-5-carboxylate + Water + proton  (cytosol)

2. ornithine carbamoyltransferase, EC 2.1.3.3
   Carbamoyl phosphate + Ornithine ⇌ L-citrulline + proton + hydrogenphosphate  (cytosol)
   Genes: 914143.3.2078_21.peg

3. Ornithine Decarboxylase, EC 4.1.1.17
   proton + Ornithine → Carbon dioxide + Putrescine  (cytosol)

4. Spermidine Synthase, EC 2.5.1.16
   S-Adenosylmethioninamine + Putrescine → 5-Methylthioadenosine + proton + Spermidine  (cytosol)
   Genes: AMCSP15_RS08665

Genes: 914143.3.2078_21.peg, AMCSP15_RS08665